A KEGG organism pathway
Organism: Leptotrichia sp. oral taxon 212 (Prokaryotes > Bacteria > Fusobacteriota > Leptotrichia)
Genes are placed on KEGG's reference pathway by orthology. The organism may not use every step.
Only part of this genome's gene assignments is listed here.

Reactions:
* L-Tyrosine <=> 3-(4-Hydroxyphenyl)pyruvate. L-Tyrosine + 2-Oxoglutarate <=> 3-(4-Hydroxyphenyl)pyruvate + L-Glutamate (R00734, EC 2.6.1.1). Catalysed by aspartate aminotransferase: AMK43_05715.
* Prephenate => 3-(4-Hydroxyphenyl)pyruvate. Prephenate + NAD+ <=> 3-(4-Hydroxyphenyl)pyruvate + CO2 + NADH + H+ (R01728, EC 1.3.1.12). Catalysed by prephenate dehydrogenase: AMK43_08425.

Name of this pathway: Novobiocin biosynthesis - Leptotrichia sp. oral taxon 212
KEGG pathway leo00401
Class: Metabolism > Biosynthesis of other secondary metabolites
